One subsystem of bin2.mdl (vicru93/Community-scale-metabolic-modelling-in-AD), a genome-scale metabolic model of an organism or community that the file does not name: 6 reactions and 9 genes.
The model file names no subsystems; reactions are grouped by the subsystem or pathway that their identifiers have in BiGG, VMH, KEGG or MetaCyc, so a group may be only a fragment of its pathway.

reaction | equation | compartment | EC | gene rule | PMID
[c0] | 2 Glyceraldehyde3-phosphate → 2 H2O + Phosphate + (4-formyl-2-furyl)methyl phosphate | cytosol | 4.2.3.153 | bin2_SPAdes_re-assembly_contigs.fa_assembly.RAST.CDS.2687 | -
rxn47122_c0 | L-Alanine + (4-formyl-2-furyl)methyl phosphate → Pyruvate + 2-methylamine-furan phosphate | cytosol | 2.6.1.108 | - | -
[c0] | ATP + H+ + 2-methylamine-furan phosphate ⇌ ADP + 5-(aminomethyl)-3-furanmethanol diphosphate | cytosol | 2.7.4.31 | bin2_SPAdes_re-assembly_contigs.fa_assembly.RAST.CDS.2943_mRNA and bin2_SPAdes_re-assembly_contigs.fa_assembly.RAST.CDS.2943 and bin2_SPAdes_re-assembly_contigs.fa_assembly.RAST.CDS.2722_mRNA and bin2_SPAdes_re-assembly_contigs.fa_assembly.RAST.CDS.2722 | -
[c0] | (2S)-2-azaniumyl-5-{[2-(4-hydroxyphenyl)ethyl]amino}-5-oxopentanoate + 5-(aminomethyl)-3-furanmethanol diphosphate → PPi + H+ + (2S)-2-azaniumyl-5-{[2-(4-{[5-(azaniumylmethyl)furan-3-yl]methoxy}phenyl)ethyl]amino}-5-oxopentanoate | cytosol | 2.5.1.131 | bin2_SPAdes_re-assembly_contigs.fa_assembly.RAST.CDS.2944 and bin2_SPAdes_re-assembly_contigs.fa_assembly.RAST.CDS.2944_mRNA | -
rxn42902_c0 | 2 L-Glutamate + (2S)-2-azaniumyl-5-{[2-(4-{[5-(azaniumylmethyl)furan-3-yl]methoxy}phenyl)ethyl]amino}-5-oxopentanoate → 2 H2O + methanofuran b | cytosol | - | - | -
[c0] | ATP + L-Glutamate + Tyramine → ADP + Phosphate + H+ + (2S)-2-azaniumyl-5-{[2-(4-hydroxyphenyl)ethyl]amino}-5-oxopentanoate | cytosol | 6.3.4.24 | bin2_SPAdes_re-assembly_contigs.fa_assembly.RAST.CDS.3223_mRNA and bin2_SPAdes_re-assembly_contigs.fa_assembly.RAST.CDS.3223 | -

Subsystem: methanofuran biosynthesis